KBase model GCF_000800395.1: L-lysine biosynthesis V
Organism: Deinococcus radiopugnans
4 reactions and 4 genes.
The model file names no subsystems; reactions are grouped by the subsystem or pathway that their identifiers have in BiGG, VMH, KEGG or MetaCyc, so a group may be only a fragment of its pathway.

1. N2-acetyl-L-aminoadipate kinase (rxn04657_c0), EC 2.7.2.-
   ATP + N2-Acetyl-L-aminoadipate <=> ADP + N2-Acetyl-L-aminoadipyl-delta-phosphate  (cytosol)
   Genes: QR90_RS03980

2. rxn04658 (rxn04658_c0), EC 1.2.1.-
   NADPH + H+ + N2-Acetyl-L-aminoadipyl-delta-phosphate => NADP + Phosphate + N2-Acetyl-L-aminoadipate semialdehyde  (cytosol)
   Genes: QR90_RS11525

3. rxn04659 (rxn04659_c0), EC 2.6.1.-
   L-Glutamate + N2-Acetyl-L-aminoadipate semialdehyde <=> 2-Oxoglutarate + N2-Acetyl-L-lysine  (cytosol)
   Genes: QR90_RS11225

4. rxn04660 (rxn04660_c0), EC 3.5.1.-
   H2O + N2-Acetyl-L-lysine <=> Acetate + L-Lysine  (cytosol)
   Genes: QR90_RS13875